One subsystem of Lactobacillus senioris DSM 24302 = JCM 17472 (Tjmoutinho/Lactobacillus), a genome-scale metabolic model of Lentilactobacillus senioris DSM 24302 = JCM 17472: 10 reactions and 9 genes.
The model file names no subsystems; reactions are grouped by the subsystem or pathway that their identifiers have in BiGG, VMH, KEGG or MetaCyc, so a group may be only a fragment of its pathway.

1. ATP:4-(Cytidine 5'-diphospho)-2-C-methyl-D-erythritol 2-phosphotransferase, EC 2.7.1.148
   ATP + 4--cytidine5-diphospho-2-C-methyl-D-erythritol ⇌ ADP + H+ + 2-phospho-4--cytidine5-diphospho-2-C-methyl-D-erythritol  (cytosol)
   Genes: 1423802_._4_._peg_._1082

2. ATP:(R)-mevalonate 5-phosphotransferase, EC 2.7.1.36
   ATP + Mevalonic acid ⇌ ADP + H+ + 5-phosphomevalonate  (cytosol)
   Genes: 1423802_._4_._peg_._565 or 1423802_._4_._peg_._1307

3. ATP:(R)-5-phosphomevalonate phosphotransferase, EC 2.7.4.2
   ATP + H+ + 5-phosphomevalonate ⇌ ADP + 5-diphosphomevalonate  (cytosol)
   Genes: 1423802_._4_._peg_._563

4. ATP:(R)-5-diphosphomevalonate carboxy-lyase (adding ATP; isopentenyl-diphosphate-forming), EC 4.1.1.33
   ATP + 5-diphosphomevalonate → ADP + Phosphate + CO2 + Isopentenyldiphosphate  (cytosol)
   Genes: 1423802_._4_._peg_._564

5. Isopentenyl-diphosphate delta3-delta2-isomerase, EC 5.3.3.2
   Isopentenyldiphosphate ⇌ DMAPP  (cytosol)
   Genes: 1423802_._4_._peg_._562

6. Dimethylallyl-diphosphate:isopentenyl-diphosphate, EC 2.5.1.1
   Isopentenyldiphosphate + DMAPP → PPi + H+ + Geranyldiphosphate  (cytosol)
   Genes: 1423802_._4_._peg_._628

7. Geranyl-diphosphate:isopentenyl-diphosphate geranyltrans-transferase, EC 2.5.1.10
   Isopentenyldiphosphate + Geranyldiphosphate → PPi + H+ + Farnesyldiphosphate  (cytosol)
   Genes: 1423802_._4_._peg_._628 or 1423802_._4_._peg_._628

8. Undecaprenyl diphosphate synthase, EC 2.5.1.31
   8 Isopentenyldiphosphate + Farnesyldiphosphate ⇌ 8 PPi + 8 H+ + Bactoprenyl diphosphate  (cytosol)
   Genes: 1423802_._4_._peg_._476

9. (2E,6E)-farnesyl-diphosphate:isopentenyl-diphosphate farnesyltranstransferase (adding 3 isopentenyl units), EC 2.5.1.83
   3 Isopentenyldiphosphate + Farnesyldiphosphate → 3 PPi + 3 H+ + all-trans-Hexaprenyl diphosphate  (cytosol)

10. (R)-Mevalonate:NAD+ oxidoreductase (CoA-acetylating), EC 1.1.1.88
   2 NAD + CoA + Mevalonic acid ⇌ 2 NADH + 2 H+ + HMG-CoA  (cytosol)
   Genes: 1423802_._4_._peg_._1091

Genes: 1423802_._4_._peg_._562, 1423802_._4_._peg_._1082, 1423802_._4_._peg_._564, 1423802_._4_._peg_._565, 1423802_._4_._peg_._1307, 1423802_._4_._peg_._1091, 1423802_._4_._peg_._628, 1423802_._4_._peg_._563, 1423802_._4_._peg_._476

Subsystem: Terpenoid backbone biosynthesis